SRR9205827.asm1 (Gibbons-Lab/2021_microbiome_course_data): Riboflavin metabolism
Organism: an organism or community that the file does not name
3 reactions and 4 genes.
The model file names no subsystems; reactions are grouped by the subsystem or pathway that their identifiers have in BiGG, VMH, KEGG or MetaCyc, so a group may be only a fragment of its pathway.

1. Acid phosphatase (FMN), EC 3.1.3.102, 3.1.3.2
   FMN C17H19N4O9P + H2O => Phosphate + Riboflavin C17H20N4O6  (cytosol)
   Genes: k141_107_9 or k141_131_75

2. GTP cyclohydrolase II
   GTP + 3 H2O => 2 5 Diamino 6 hydroxy 4 5 phosphoribosylamino pyrimidine + Formate + 2 H+ + Diphosphate  (cytosol)
   Genes: k141_78_7

3. Diaminohydroxyphosphoribosylaminopyrimidine deaminase
   2 5 Diamino 6 hydroxy 4 5 phosphoribosylamino pyrimidine + H2O + H+ => 5-Amino-6-(5'-phosphoribosylamino)uracil + Ammonium  (cytosol)
   Genes: k141_72_373